One subsystem of GCA_003086375-draft (mjrimon/Sulfolobus-panGEM), a genome-scale metabolic model of an organism or community that the file does not name: 33 reactions and 1 gene.

1. Butanoate:CoA ligase (AMP-forming), EC 6.2.1.2, 6.2.1.3
   ATP + CoA + Butyrate → H+ + AMP + PPi + Butyryl-CoA  (cytosol)
   Genes: PVU70604.1

2. Palmitate:CoA ligase (AMP-forming), EC 6.2.1.2, 6.2.1.3
   ATP + CoA + Palmitate → H+ + AMP + PPi + Palmitoyl-CoA  (cytosol)
   Genes: PVU70604.1

3. FACOAL140(ISO), EC 6.2.1.2, 6.2.1.3
   ATP + CoA + fa1 → AMP + PPi + fa1coa  (cytosol)
   Genes: PVU70604.1

4. FACOAL150(anteiso), EC 6.2.1.2, 6.2.1.3
   ATP + CoA + fa4 → AMP + PPi + fa4coa  (cytosol)
   Genes: PVU70604.1

5. FACOAL150(ISO), EC 6.2.1.2, 6.2.1.3
   ATP + CoA + fa3 → AMP + PPi + fa3coa  (cytosol)
   Genes: PVU70604.1

6. FACOAL160(ISO), EC 6.2.1.2, 6.2.1.3
   ATP + CoA + fa6 → AMP + PPi + fa6coa  (cytosol)
   Genes: PVU70604.1

7. FACOAL170(anteiso), EC 6.2.1.2, 6.2.1.3
   ATP + CoA + fa12 → AMP + PPi + fa12coa  (cytosol)
   Genes: PVU70604.1

8. FACOAL170(ISO), EC 6.2.1.2, 6.2.1.3
   ATP + CoA + fa11 → AMP + PPi + fa11coa  (cytosol)
   Genes: PVU70604.1

9. acyl-coenzyme A ligase, EC 6.2.1.2, 6.2.1.3
   ATP + CoA + Myristic acid → H+ + AMP + PPi + Myristoyl-CoA  (cytosol)
   Genes: PVU70604.1

10. fatty-acid-CoA ligase (decanoate transport via vectoral Co-A coupling), EC 6.2.1.2, 6.2.1.3
   ATP [cytosol] + CoA [cytosol] + H+ [extracellular space] + Decanoate [extracellular space] → 2 H+ [cytosol] + AMP [cytosol] + PPi [cytosol] + Decanoyl-CoA [cytosol]
   Genes: PVU70604.1

11. fatty-acid-CoA ligase (dodecanoate transport via vectoral Co-A coupling), EC 6.2.1.2, 6.2.1.3
   ATP [cytosol] + CoA [cytosol] + H+ [extracellular space] + ddca [extracellular space] → 2 H+ [cytosol] + AMP [cytosol] + PPi [cytosol] + Lauroyl-CoA [cytosol]
   Genes: PVU70604.1

12. fatty-acid-CoA ligase (tetradecanoate transport via vectoral Co-A coupling), EC 6.2.1.2, 6.2.1.3
   ATP [cytosol] + CoA [cytosol] + H+ [extracellular space] + Myristic acid [extracellular space] → 2 H+ [cytosol] + AMP [cytosol] + PPi [cytosol] + Myristoyl-CoA [cytosol]
   Genes: PVU70604.1

13. fatty-acid-CoA ligase (tetradecenoate transport via vectoral Co-A coupling), EC 6.2.1.2, 6.2.1.3
   ATP [cytosol] + CoA [cytosol] + H+ [extracellular space] + tetradecenoate [extracellular space] → H+ [cytosol] + AMP [cytosol] + PPi [cytosol] + Tetradecenoyl-CoA [cytosol]
   Genes: PVU70604.1

14. fatty-acid-CoA ligase (hexadecanoate transport via vectoral Co-A coupling), EC 6.2.1.2, 6.2.1.3
   ATP [cytosol] + CoA [cytosol] + H+ [extracellular space] + Palmitate [extracellular space] → 2 H+ [cytosol] + AMP [cytosol] + PPi [cytosol] + Palmitoyl-CoA [cytosol]
   Genes: PVU70604.1

15. fatty-acid-CoA ligase (hexadecenoate transport via vectoral Co-A coupling), EC 6.2.1.2, 6.2.1.3
   ATP [cytosol] + CoA [cytosol] + H+ [extracellular space] + hexadecenoate [extracellular space] → H+ [cytosol] + AMP [cytosol] + PPi [cytosol] + Hexadecenoyl-CoA [cytosol]
   Genes: PVU70604.1

16. fatty-acid-CoA ligase (octadecanoate transport via vectoral Co-A coupling), EC 6.2.1.2, 6.2.1.3
   ATP [cytosol] + CoA [cytosol] + H+ [extracellular space] + ocdca [extracellular space] → 2 H+ [cytosol] + AMP [cytosol] + PPi [cytosol] + strcoa [cytosol]
   Genes: PVU70604.1

17. fatty-acid-CoA ligase (octadecenoate transport via vectoral Co-A coupling), EC 6.2.1.2, 6.2.1.3
   ATP [cytosol] + CoA [cytosol] + H+ [extracellular space] + octadecenoate [extracellular space] → H+ [cytosol] + AMP [cytosol] + PPi [cytosol] + Octadecenoyl-CoA [cytosol]
   Genes: PVU70604.1

18. fatty-acid-CoA ligase (hexanoate transport via vectoral Co-A coupling), EC 6.2.1.2, 6.2.1.3
   ATP [cytosol] + CoA [cytosol] + H+ [extracellular space] + Hexanoate [extracellular space] → 2 H+ [cytosol] + AMP [cytosol] + PPi [cytosol] + Hexanoyl-CoA [cytosol]
   Genes: PVU70604.1

19. fatty-acid-CoA ligase (octanoate transport via vectoral Co-A coupling), EC 6.2.1.2, 6.2.1.3
   ATP [cytosol] + CoA [cytosol] + H+ [extracellular space] + octanoate [extracellular space] → 2 H+ [cytosol] + AMP [cytosol] + PPi [cytosol] + Octanoyl-CoA [cytosol]
   Genes: PVU70604.1

20. octanoyl-CoA ligase, EC 6.2.1.2, 6.2.1.3
   ATP + CoA + octanoate → H+ + AMP + PPi + Octanoyl-CoA  (cytosol)
   Genes: PVU70604.1

21. fatty-acid--CoA ligase (octadecynoate), EC 6.2.1.2, 6.2.1.3
   ATP + CoA + octadecynoate → AMP + PPi + Octadecynoyl-CoA  (cytosol)
   Genes: PVU70604.1

22. acyl-coenzyme A ligase, EC 6.2.1.2, 6.2.1.3
   ATP + CoA + ocdca → H+ + AMP + PPi + strcoa  (cytosol)
   Genes: PVU70604.1

23. acyl-coenzyme A ligase, EC 6.2.1.2, 6.2.1.3
   ATP + CoA + ddca → H+ + AMP + PPi + Lauroyl-CoA  (cytosol)
   Genes: PVU70604.1

24. fatty-acid--CoA ligase (decanoate), peroxisomal, EC 6.2.1.2, 6.2.1.3
   ATP + CoA + Decanoate → H+ + AMP + PPi + Decanoyl-CoA  (cytosol)
   Genes: PVU70604.1

25. fatty-acid--CoA ligase (Iso-C16:1), EC 6.2.1.2, 6.2.1.3
   ATP + CoA + Fatty acid (Iso-C16:1) ⇌ H+ + AMP + PPi + Iso-C16:1 CoA  (cytosol)
   Genes: PVU70604.1

26. fatty-acid--CoA ligase (anteiso-C17:1), EC 6.2.1.2, 6.2.1.3
   ATP + CoA + Fatty acid (Anteiso-C17:1) ⇌ H+ + AMP + PPi + Anteiso-C17:1 CoA  (cytosol)
   Genes: PVU70604.1

27. fatty-acid--CoA ligase (Iso-C17:1), EC 6.2.1.2, 6.2.1.3
   ATP + CoA + Fatty acid (Iso-C17:1) ⇌ H+ + AMP + PPi + Iso-C17:1 CoA  (cytosol)
   Genes: PVU70604.1

28. fatty-acid--CoA ligase (Iso-C14:0), EC 6.2.1.2, 6.2.1.3
   ATP + CoA + fa1 → AMP + PPi + Iso-C14:0 CoA  (cytosol)
   Genes: PVU70604.1

29. fatty-acid--CoA ligase (anteiso-C15:0), EC 6.2.1.2, 6.2.1.3
   ATP + CoA + fa4 → AMP + PPi + Anteiso-C15:0 CoA  (cytosol)
   Genes: PVU70604.1

30. fatty-acid--CoA ligase (Iso-C15:0), EC 6.2.1.2, 6.2.1.3
   ATP + CoA + fa3 → AMP + PPi + Iso-C15:0 CoA  (cytosol)
   Genes: PVU70604.1

31. fatty-acid--CoA ligase (Iso-C16:0), EC 6.2.1.2, 6.2.1.3
   ATP + CoA + fa6 → AMP + PPi + Iso-C16:0 CoA  (cytosol)
   Genes: PVU70604.1

32. fatty-acid--CoA ligase (Iso-C17:0), EC 6.2.1.2, 6.2.1.3
   ATP + CoA + fa11 → AMP + PPi + Iso-C17:0 CoA  (cytosol)
   Genes: PVU70604.1

33. acyl coa transferase (c18:1(c9)), EC 6.2.1.2, 6.2.1.3
   ATP + CoA + Oleate → H+ + AMP + PPi + cis-octadec-9-enoyl-coa  (cytosol)
   Genes: PVU70604.1

Subsystem: phytol degradation